One subsystem of Mannheimia succiniciproducens MBEL55E SEED model (ModelSEED/ProjectNotebooks), a genome-scale metabolic model of [Mannheimia] succiniciproducens MBEL55E: 6 reactions and 3 genes.

- NADPH + H+ + Dihydrobiopterin <-> NADP + Tetrahydrobiopterin in the cytosol. NADPH:6,7-dihydropteridine oxidoreductase (EC 1.5.1.34), encoded by peg.1267 or peg.1993.
- NADH + H+ + Dihydrobiopterin <-> NAD + Tetrahydrobiopterin in the cytosol. NADH:6,7-dihydropteridine oxidoreductase (EC 1.5.1.34), encoded by peg.1267 or peg.1993.
- H2O + GTP -> Formamidopyrimidine nucleoside triphosphate in the cytosol. GTP 7,8-8,9-dihydrolase (EC 3.5.4.16), encoded by peg.981.
- H2O + Formamidopyrimidine nucleoside triphosphate <-> Formate + H+ + 2,5-Diaminopyrimidine nucleoside triphosphate in the cytosol. Formamidopyrimidine nucleoside triphosphate 7,8-8,9-dihydrolase (EC 3.5.4.16), encoded by peg.981.
- 2,5-Diaminopyrimidine nucleoside triphosphate <-> 2,5-Diamino-6-(5'-triphosphoryl-3',4'-trihydroxy-2'-oxopentyl)- amino-4-oxopyrimidine in the cytosol. GTP 7,8-8,9-dihydrolase (EC 3.5.4.16), encoded by peg.981.
- 2,5-Diamino-6-(5'-triphosphoryl-3',4'-trihydroxy-2'-oxopentyl)- amino-4-oxopyrimidine -> H2O + 7,8-Dihydroneopterin 3'-triphosphate in the cytosol. 2-Amino-4-hydroxy-6-(erythro-1,2,3-trihydroxypropyl) (EC 3.5.4.16), encoded by peg.981.

Genes: peg.1267, peg.1993, peg.981

Subsystem: Pterin biosynthesis